akk_GCF_018847015.1 (Zhangjyfree/fast-mic-manuscript): glutathione-glutaredoxin redox reactions
Organism: an organism or community that the file does not name
3 reactions.

1. Glutathione:protein-disulfide oxidoreductase, EC 1.8.4.2
   2 GSH + Insulin <-> Oxidized glutathione + Insulin dithiol  (cytosol)

2. Glutathione:protein-disulfide oxidoreductase, EC 1.8.4.2
   Oxidized glutathione + Protein dithiol <-> 2 GSH + Protein disulfide  (cytosol)

3. glutaredoxin reductase, EC 1.8.4.2
   2 GSH + glutaredoxin (oxidized) <-> Oxidized glutathione + glutaredoxin (reduced)  (cytosol)